AGORA2 Enterococcus faecalis ATCC 10100: Fatty acid synthesis
Organism: Enterococcus faecalis ATCC 10100
117 reactions and 7 genes.

1. 2-methylpropionyl-ACPmalonyl-[acyl-carrier-protein] C-acyltransferase (decarboxylating), EC 2.3.1.41
   2-methylpropionyl-ACP,isobutyryl-ACP + H+ + Malonyl-[acyl-carrier protein] → 4-methyl-3-oxo-pentanoyl-ACP + acyl carrier protein + CO2  (cytosol)
   Genes: (WOW_RS04875 or WOW_RS15925) and WOW_RS15950
   MetaNetX MNXR47568

2. 4-methyl-3-oxo-pentanoyl-ACPNADP+ oxidoreductase, EC 1.1.1.100
   4-methyl-3-oxo-pentanoyl-ACP + H+ + NADPH ⇌ 4-methyl-3-hydroxy-pentanoyl-ACP + NADP+  (cytosol)
   Genes: WOW_RS15930
   MetaNetX MNXR27684

3. 3-methylbutanoyl-ACPmalonyl-[acyl-carrier-protein] C-acyltransferase (decarboxylating), EC 2.3.1.41
   3-methylbutanoyl-ACP,isovaleryl-ACP + H+ + Malonyl-[acyl-carrier protein] → 5-methyl-3-oxo-hexanoyl-ACP + acyl carrier protein + CO2  (cytosol)
   Genes: WOW_RS15950 and (WOW_RS04875 or WOW_RS15925)
   MetaNetX MNXR47561

4. 5-methyl-3-oxo-hexanoyl-ACPNADP+ oxidoreductase, EC 1.1.1.100
   5-methyl-3-oxo-hexanoyl-ACP + H+ + NADPH ⇌ 5-methyl-3-hydroxy-hexanoyl-ACP + NADP+  (cytosol)
   Genes: WOW_RS15930
   MetaNetX MNXR27659

5. 5-methyl-3-hydroxy-hexanoyl-ACP hydro-lyase, EC 4.2.1.59
   5-methyl-3-hydroxy-hexanoyl-ACP → 5-methyl-trans-hex-2-enoyl-ACP + H2O  (cytosol)
   MetaNetX MNXR27660

6. 5-methyl-trans-hex-2-enoyl-ACPNAD+ oxidoreductase (A-specific), EC 1.3.1.9
   5-methyl-trans-hex-2-enoyl-ACP + H+ + NADH → 5-methyl-hexanoyl-ACP + NAD+  (cytosol)
   Genes: WOW_RS04870
   MetaNetX MNXR27713

7. 5-methyl-hexanoyl-ACPmalonyl-[acyl-carrier-protein] C-acyltransferase (decarboxylating), EC 2.3.1.41
   5-methyl-hexanoyl-ACP + H+ + Malonyl-[acyl-carrier protein] → 7-methyl-3-oxo-octanoyl-ACP + acyl carrier protein + CO2  (cytosol)
   Genes: (WOW_RS04875 or WOW_RS15925) and WOW_RS15950
   MetaNetX MNXR47562

8. 7-methyl-3-oxo-octanoyl-ACPNADP+ oxidoreductase, EC 1.1.1.100
   7-methyl-3-oxo-octanoyl-ACP + H+ + NADPH ⇌ 7-methyl-3-hydroxy-octanoyl-ACP + NADP+  (cytosol)
   Genes: WOW_RS15930
   MetaNetX MNXR27663

9. 7-methyl-3-hydroxy-octanoyl-ACP hydro-lyase, EC 4.2.1.59
   7-methyl-3-hydroxy-octanoyl-ACP → 7-methyl-trans-oct-2-enoyl-ACP + H2O  (cytosol)
   MetaNetX MNXR27664

10. 7-methyl-trans-oct-2-enoyl-ACPNAD+ oxidoreductase (A-specific), EC 1.3.1.9
   7-methyl-trans-oct-2-enoyl-ACP + H+ + NADH → 7-methyl-octanoyl-ACP + NAD+  (cytosol)
   Genes: WOW_RS04870
   MetaNetX MNXR27714

11. 7-methyl-octanoyl-ACPmalonyl-[acyl-carrier-protein] C-acyltransferase (decarboxylating), EC 2.3.1.41
   7-methyl-octanoyl-ACP + H+ + Malonyl-[acyl-carrier protein] → 9-methyl-3-oxo-decanoyl-ACP + acyl carrier protein + CO2  (cytosol)
   Genes: (WOW_RS04875 or WOW_RS15925) and WOW_RS15950
   MetaNetX MNXR47563

12. 9-methyl-3-oxo-decanoyl-ACPNADP+ oxidoreductase, EC 1.1.1.100
   9-methyl-3-oxo-decanoyl-ACP + H+ + NADPH ⇌ 9-methyl-3-hydroxy-decanoyl-ACP + NADP+  (cytosol)
   Genes: WOW_RS15930
   MetaNetX MNXR27667

13. 9-methyl-3-hydroxy-decanoyl-ACP hydro-lyase, EC 4.2.1.59
   9-methyl-3-hydroxy-decanoyl-ACP → 9-methyl-trans-dec-2-enoyl-ACP + H2O  (cytosol)
   MetaNetX MNXR27668

14. 9-methyl-trans-dec-2-enoyl-ACPNAD+ oxidoreductase (A-specific), EC 1.3.1.9
   9-methyl-trans-dec-2-enoyl-ACP + H+ + NADH → 9-methyl-decanoyl-ACP + NAD+  (cytosol)
   Genes: WOW_RS04870
   MetaNetX MNXR27715

15. 9-methyl-decanoyl-ACPmalonyl-[acyl-carrier-protein] C-acyltransferase (decarboxylating), EC 2.3.1.41
   9-methyl-decanoyl-ACP + H+ + Malonyl-[acyl-carrier protein] → 11-methyl-3-oxo-dodecanoyl-ACP + acyl carrier protein + CO2  (cytosol)
   Genes: (WOW_RS15925 or WOW_RS04875) and WOW_RS15950
   MetaNetX MNXR47564

16. 11-methyl-3-oxo-dodecanoyl-ACPNADP+ oxidoreductase, EC 1.1.1.100
   11-methyl-3-oxo-dodecanoyl-ACP + H+ + NADPH ⇌ 11-methyl-3-hydroxy-dodecanoyl-ACP + NADP+  (cytosol)
   Genes: WOW_RS15930
   MetaNetX MNXR27671

17. 11-methyl-3-hydroxy-dodecanoyl-ACP hydro-lyase, EC 4.2.1.59
   11-methyl-3-hydroxy-dodecanoyl-ACP → 11-methyl-trans-dodec-2-enoyl-ACP + H2O  (cytosol)
   MetaNetX MNXR27672

18. 11-methyl-trans-dodec-2-enoyl-ACPNAD+ oxidoreductase (A-specific), EC 1.3.1.9
   11-methyl-trans-dodec-2-enoyl-ACP + H+ + NADH → 11-methyl-dodecanoyl-ACP + NAD+  (cytosol)
   Genes: WOW_RS04870
   MetaNetX MNXR27716

19. 11-methyl-dodecanoyl-ACPmalonyl-[acyl-carrier-protein] C-acyltransferase (decarboxylating), EC 2.3.1.41
   11-methyl-dodecanoyl-ACP + H+ + Malonyl-[acyl-carrier protein] → 13-methyl-3-oxo-tetra-decanoyl-ACP + acyl carrier protein + CO2  (cytosol)
   Genes: (WOW_RS15925 or WOW_RS04875) and WOW_RS15950
   MetaNetX MNXR47565

20. 13-methyl-3-oxo-tetra-decanoyl-ACPNADP+ oxidoreductase, EC 1.1.1.100
   13-methyl-3-oxo-tetra-decanoyl-ACP + H+ + NADPH ⇌ 13-methyl-3-hydroxy-tetra-decanoyl-ACP + NADP+  (cytosol)
   Genes: WOW_RS15930
   MetaNetX MNXR27675

21. 13-methyl-3-hydroxy-tetra-decanoyl-ACP hydro-lyase, EC 4.2.1.59
   13-methyl-3-hydroxy-tetra-decanoyl-ACP → 13-methyl-trans-tetra-dec-2-enoyl-ACP + H2O  (cytosol)
   MetaNetX MNXR27676

22. 13-methyl-trans-tetra-dec-2-enoyl-ACPNAD+ oxidoreductase (A-specific), EC 1.3.1.9
   13-methyl-trans-tetra-dec-2-enoyl-ACP + H+ + NADH → 13-methyl-tetra-decanoyl-ACP + NAD+  (cytosol)
   Genes: WOW_RS04870
   MetaNetX MNXR27717

23. 13-methyl-tetra-decanoyl-ACPmalonyl-[acyl-carrier-protein] C-acyltransferase (decarboxylating), EC 2.3.1.41
   13-methyl-tetra-decanoyl-ACP + H+ + Malonyl-[acyl-carrier protein] → 15-methyl-3-oxo-hexa-decanoyl-ACP + acyl carrier protein + CO2  (cytosol)
   Genes: (WOW_RS15925 or WOW_RS04875) and WOW_RS15950
   MetaNetX MNXR47566

24. 15-methyl-3-oxo-hexa-decanoyl-ACPNADP+ oxidoreductase, EC 1.1.1.100
   15-methyl-3-oxo-hexa-decanoyl-ACP + H+ + NADPH ⇌ 15-methyl-3-hydroxy-hexa-decanoyl-ACP + NADP+  (cytosol)
   Genes: WOW_RS15930
   MetaNetX MNXR27679

25. 15-methyl-3-hydroxy-hexa-decanoyl-ACP hydro-lyase, EC 4.2.1.59
   15-methyl-3-hydroxy-hexa-decanoyl-ACP → 15-methyl-trans-hexa-dec-2-enoyl-ACP + H2O  (cytosol)
   MetaNetX MNXR27680

26. 15-methyl-trans-hexa-dec-2-enoyl-ACPNAD+ oxidoreductase (A-specific), EC 1.3.1.9
   15-methyl-trans-hexa-dec-2-enoyl-ACP + H+ + NADH → 15-methyl-hexa-decanoyl-ACP + NAD+  (cytosol)
   Genes: WOW_RS04870
   MetaNetX MNXR27718

27. 4-methyl-3-oxo-hexanoyl-ACPmalonyl-[acyl-carrier-protein] C-acyltransferase (decarboxylating), EC 2.3.1.41
   2-methylbutanoyl-ACP,2-methylbutyryl-ACP + H+ + Malonyl-[acyl-carrier protein] → 4-methyl-3-oxo-hexanoyl-ACP + acyl carrier protein + CO2  (cytosol)
   Genes: WOW_RS15950 and (WOW_RS15925 or WOW_RS04875)
   MetaNetX MNXR47554

28. 4-methyl-3-oxo-hexanoyl-ACPNADP+ oxidoreductase, EC 1.1.1.100
   4-methyl-3-oxo-hexanoyl-ACP + H+ + NADPH ⇌ 4-methyl-3-hydroxy-hexanoyl-ACP + NADP+  (cytosol)
   Genes: WOW_RS15930
   MetaNetX MNXR27634

29. 4-methyl-3-hydroxy-hexanoyl-ACP hydro-lyase, EC 4.2.1.59
   4-methyl-3-hydroxy-hexanoyl-ACP → 4-methyl-trans-hex-2-enoyl-ACP + H2O  (cytosol)
   MetaNetX MNXR27635

30. 4-methyl-trans-hex-2-enoyl-ACPNAD+ oxidoreductase (A-specific), EC 1.3.1.9
   4-methyl-trans-hex-2-enoyl-ACP + H+ + NADH → 4-methyl-hexanoyl-ACP + NAD+  (cytosol)
   Genes: WOW_RS04870
   MetaNetX MNXR27707

31. 4-methyl-hexanoyl-ACPmalonyl-[acyl-carrier-protein] C-acyltransferase (decarboxylating), EC 2.3.1.41
   4-methyl-hexanoyl-ACP + H+ + Malonyl-[acyl-carrier protein] → 6-methyl-3-oxo-octanoyl-ACP + acyl carrier protein + CO2  (cytosol)
   Genes: (WOW_RS15925 or WOW_RS04875) and WOW_RS15950
   MetaNetX MNXR47555

32. 6-methyl-3-oxo-octanoyl-ACPNADP+ oxidoreductase, EC 1.1.1.100
   6-methyl-3-oxo-octanoyl-ACP + H+ + NADPH ⇌ 6-methyl-3-hydroxy-octanoyl-ACP + NADP+  (cytosol)
   Genes: WOW_RS15930
   MetaNetX MNXR27638

33. 6-methyl-3-hydroxy-octanoyl-ACP hydro-lyase, EC 4.2.1.59
   6-methyl-3-hydroxy-octanoyl-ACP → 6-methyl-trans-oct-2-enoyl-ACP + H2O  (cytosol)
   MetaNetX MNXR27639

34. 6-methyl-trans-oct-2-enoyl-ACPNAD+ oxidoreductase (A-specific), EC 1.3.1.9
   6-methyl-trans-oct-2-enoyl-ACP + H+ + NADH → 6-methyl-octanoyl-ACP + NAD+  (cytosol)
   Genes: WOW_RS04870
   MetaNetX MNXR27708

35. 6-methyl-octanoyl-ACPmalonyl-[acyl-carrier-protein] C-acyltransferase (decarboxylating), EC 2.3.1.41
   6-methyl-octanoyl-ACP + H+ + Malonyl-[acyl-carrier protein] → 8-methyl-3-oxo-decanoyl-ACP + acyl carrier protein + CO2  (cytosol)
   Genes: (WOW_RS04875 or WOW_RS15925) and WOW_RS15950
   MetaNetX MNXR47556

36. 8-methyl-3-oxo-decanoyl-ACPNADP+ oxidoreductase, EC 1.1.1.100
   8-methyl-3-oxo-decanoyl-ACP + H+ + NADPH ⇌ 8-methyl-3-hydroxy-decanoyl-ACP + NADP+  (cytosol)
   Genes: WOW_RS15930
   MetaNetX MNXR27642

37. 8-methyl-3-hydroxy-decanoyl-ACP hydro-lyase, EC 4.2.1.59
   8-methyl-3-hydroxy-decanoyl-ACP → 8-methyl-trans-dec-2-enoyl-ACP + H2O  (cytosol)
   MetaNetX MNXR27643

38. 8-methyl-trans-dec-2-enoyl-ACPNAD+ oxidoreductase (A-specific), EC 1.3.1.9
   8-methyl-trans-dec-2-enoyl-ACP + H+ + NADH → 8-methyl-decanoyl-ACP + NAD+  (cytosol)
   Genes: WOW_RS04870
   MetaNetX MNXR27709

39. 8-methyl-decanoyl-ACPmalonyl-[acyl-carrier-protein] C-acyltransferase (decarboxylating), EC 2.3.1.41
   8-methyl-decanoyl-ACP + H+ + Malonyl-[acyl-carrier protein] → 10-methyl-3-oxo-dodecanoyl-ACP + acyl carrier protein + CO2  (cytosol)
   Genes: WOW_RS15950 and (WOW_RS15925 or WOW_RS04875)
   MetaNetX MNXR47557

40. 10-methyl-3-oxo-dodecanoyl-ACPNADP+ oxidoreductase, EC 1.1.1.100
   10-methyl-3-oxo-dodecanoyl-ACP + H+ + NADPH ⇌ 10-methyl-3-hydroxy-dodecanoyl-ACP + NADP+  (cytosol)
   Genes: WOW_RS15930
   MetaNetX MNXR27646

41. 10-methyl-3-hydroxy-dodecanoyl-ACP hydro-lyase, EC 4.2.1.59
   10-methyl-3-hydroxy-dodecanoyl-ACP → 10-methyl-trans-dodec-2-enoyl-ACP + H2O  (cytosol)
   MetaNetX MNXR27647

42. 10-methyl-trans-dodec-2-enoyl-ACPNAD+ oxidoreductase (A-specific), EC 1.3.1.9
   10-methyl-trans-dodec-2-enoyl-ACP + H+ + NADH → 10-methyl-dodecanoyl-ACP + NAD+  (cytosol)
   Genes: WOW_RS04870
   MetaNetX MNXR27710

43. 10-methyl-dodecanoyl-ACPmalonyl-[acyl-carrier-protein] C-acyltransferase (decarboxylating), EC 2.3.1.41
   10-methyl-dodecanoyl-ACP + H+ + Malonyl-[acyl-carrier protein] → 12-methyl-3-oxo-tetra-decanoyl-ACP + acyl carrier protein + CO2  (cytosol)
   Genes: WOW_RS15950 and (WOW_RS15925 or WOW_RS04875)
   MetaNetX MNXR47558

44. 12-methyl-3-oxo-tetra-decanoyl-ACPNADP+ oxidoreductase, EC 1.1.1.100
   12-methyl-3-oxo-tetra-decanoyl-ACP + H+ + NADPH ⇌ 12-methyl-3-hydroxy-tetra-decanoyl-ACP + NADP+  (cytosol)
   Genes: WOW_RS15930
   MetaNetX MNXR27650

45. 12-methyl-3-hydroxy-tetra-decanoyl-ACP hydro-lyase, EC 4.2.1.59
   12-methyl-3-hydroxy-tetra-decanoyl-ACP → 12-methyl-trans-tetra-dec-2-enoyl-ACP + H2O  (cytosol)
   MetaNetX MNXR27651

46. 12-methyl-trans-tetra-dec-2-enoyl-ACPNAD+ oxidoreductase (A-specific), EC 1.3.1.9
   12-methyl-trans-tetra-dec-2-enoyl-ACP + H+ + NADH → 12-methyl-tetra-decanoyl-ACP + NAD+  (cytosol)
   Genes: WOW_RS04870
   MetaNetX MNXR27711

47. 12-methyl-tetra-decanoyl-ACPmalonyl-[acyl-carrier-protein] C-acyltransferase (decarboxylating), EC 2.3.1.41
   12-methyl-tetra-decanoyl-ACP + H+ + Malonyl-[acyl-carrier protein] → 14-methyl-3-oxo-hexa-decanoyl-ACP + acyl carrier protein + CO2  (cytosol)
   Genes: WOW_RS15950 and (WOW_RS04875 or WOW_RS15925)
   MetaNetX MNXR47559

48. 14-methyl-3-oxo-hexa-decanoyl-ACPNADP+ oxidoreductase, EC 1.1.1.100
   14-methyl-3-oxo-hexa-decanoyl-ACP + H+ + NADPH ⇌ 14-methyl-3-hydroxy-hexa-decanoyl-ACP + NADP+  (cytosol)
   Genes: WOW_RS15930
   MetaNetX MNXR27654

49. 14-methyl-3-hydroxy-hexa-decanoyl-ACP hydro-lyase, EC 4.2.1.59
   14-methyl-3-hydroxy-hexa-decanoyl-ACP → 14-methyl-trans-hexa-dec-2-enoyl-ACP + H2O  (cytosol)
   MetaNetX MNXR27655

50. 14-methyl-trans-hexa-dec-2-enoyl-ACPNAD+ oxidoreductase (A-specific), EC 1.3.1.9
   14-methyl-trans-hexa-dec-2-enoyl-ACP + H+ + NADH → 14-methyl-hexa-decanoyl-ACP + NAD+  (cytosol)
   Genes: WOW_RS04870
   MetaNetX MNXR27712

51. 10-methyl-trans-undec-2-enoyl-ACPNAD+ oxidoreductase (A-specific), EC 1.3.1.9
   10-methyl-trans-undec-2-enoyl-ACP + H+ + NADH → 10-methyl-undecanoyl-ACP + NAD+  (cytosol)
   Genes: WOW_RS04870
   MetaNetX MNXR27722

52. 10-methyl-undecanoyl-ACPmalonyl-[acyl-carrier-protein] C-acyltransferase (decarboxylating), EC 2.3.1.41
   10-methyl-undecanoyl-ACP + H+ + Malonyl-[acyl-carrier protein] → 12-methyl-3-oxo-tridecanoyl-ACP + acyl carrier protein + CO2  (cytosol)
   Genes: WOW_RS15950 and (WOW_RS04875 or WOW_RS15925)
   MetaNetX MNXR47572

53. 12-methyl-3-oxo-tridecanoyl-ACPNADP+ oxidoreductase, EC 1.1.1.100
   12-methyl-3-oxo-tridecanoyl-ACP + H+ + NADPH ⇌ 12-methyl-3-hydroxy-tridecanoyl-ACP + NADP+  (cytosol)
   Genes: WOW_RS15930
   MetaNetX MNXR27700

54. 12-methyl-trans-tridec-2-enoyl-ACPNAD+ oxidoreductase (A-specific), EC 1.3.1.9
   12-methyl-trans-tridec-2-enoyl-ACP + H+ + NADH → 12-methyl-tridecanoyl-ACP + NAD+  (cytosol)
   Genes: WOW_RS04870
   MetaNetX MNXR27723

55. 12-methyl-tridecanoyl-ACPmalonyl-[acyl-carrier-protein] C-acyltransferase (decarboxylating), EC 2.3.1.41
   12-methyl-tridecanoyl-ACP + H+ + Malonyl-[acyl-carrier protein] → 14-methyl-3-oxo-pentadecanoyl-ACP + acyl carrier protein + CO2  (cytosol)
   Genes: (WOW_RS04875 or WOW_RS15925) and WOW_RS15950
   MetaNetX MNXR47573

56. 14-methyl-3-oxo-pentadecanoyl-ACPNADP+ oxidoreductase, EC 1.1.1.100
   14-methyl-3-oxo-pentadecanoyl-ACP + H+ + NADPH ⇌ 14-methyl-3-hydroxy-pentadecanoyl-ACP + NADP+  (cytosol)
   Genes: WOW_RS15930
   MetaNetX MNXR27704

57. 14-methyl-trans-pentadec-2-enoyl-ACPNAD+ oxidoreductase (A-specific), EC 1.3.1.9
   14-methyl-trans-pentadec-2-enoyl-ACP + H+ + NADH → 14-methyl-pentadecanoyl-ACP + NAD+  (cytosol)
   Genes: WOW_RS04870
   MetaNetX MNXR27724

58. 4-methyl-trans-pent-2-enoyl-ACPNAD+ oxidoreductase (A-specific), EC 1.3.1.9
   4-methyl-trans-pent-2-enoyl-ACP + H+ + NADH → 4-methyl-pentanoyl-ACP + NAD+  (cytosol)
   Genes: WOW_RS04870
   MetaNetX MNXR27719

59. 4-methyl-pentanoyl-ACPmalonyl-[acyl-carrier-protein] C-acyltransferase (decarboxylating), EC 2.3.1.41
   4-methyl-pentanoyl-ACP + H+ + Malonyl-[acyl-carrier protein] → 6-methyl-3-oxo-heptanoyl-ACP + acyl carrier protein + CO2  (cytosol)
   Genes: (WOW_RS15925 or WOW_RS04875) and WOW_RS15950
   MetaNetX MNXR47569

60. 6-methyl-3-oxo-heptanoyl-ACPNADP+ oxidoreductase, EC 1.1.1.100
   6-methyl-3-oxo-heptanoyl-ACP + H+ + NADPH ⇌ 6-methyl-3-hydroxy-heptanoyl-ACP + NADP+  (cytosol)
   Genes: WOW_RS15930
   MetaNetX MNXR27688

61. 6-methyl-trans-hept-2-enoyl-ACPNAD+ oxidoreductase (A-specific), EC 1.3.1.9
   6-methyl-trans-hept-2-enoyl-ACP + H+ + NADH → 6-methyl-heptanoyl-ACP + NAD+  (cytosol)
   Genes: WOW_RS04870
   MetaNetX MNXR27720

62. 6-methyl-heptanoyl-ACPmalonyl-[acyl-carrier-protein] C-acyltransferase (decarboxylating), EC 2.3.1.41
   6-methyl-heptanoyl-ACP + H+ + Malonyl-[acyl-carrier protein] → 8-methyl-3-oxo-nonanoyl-ACP + acyl carrier protein + CO2  (cytosol)
   Genes: WOW_RS15950 and (WOW_RS15925 or WOW_RS04875)
   MetaNetX MNXR47570

63. 8-methyl-3-oxo-nonanoyl-ACPNADP+ oxidoreductase, EC 1.1.1.100
   8-methyl-3-oxo-nonanoyl-ACP + H+ + NADPH ⇌ 8-methyl-3-hydroxy-nonanoyl-ACP + NADP+  (cytosol)
   Genes: WOW_RS15930
   MetaNetX MNXR27692

64. 8-methyl-trans-non-2-enoyl-ACPNAD+ oxidoreductase (A-specific), EC 1.3.1.9
   8-methyl-trans-non-2-enoyl-ACP + H+ + NADH → 8-methyl-nonanoyl-ACP + NAD+  (cytosol)
   Genes: WOW_RS04870
   MetaNetX MNXR27721

65. 8-methyl-nonanoyl-ACPmalonyl-[acyl-carrier-protein] C-acyltransferase (decarboxylating), EC 2.3.1.41
   8-methyl-nonanoyl-ACP + H+ + Malonyl-[acyl-carrier protein] → 10-methyl-3-oxo-undecanoyl-ACP + acyl carrier protein + CO2  (cytosol)
   Genes: (WOW_RS15925 or WOW_RS04875) and WOW_RS15950
   MetaNetX MNXR47571

66. 10-methyl-3-oxo-undecanoyl-ACPNADP+ oxidoreductase, EC 1.1.1.100
   10-methyl-3-oxo-undecanoyl-ACP + H+ + NADPH ⇌ 10-methyl-3-hydroxy-undecanoyl-ACP + NADP+  (cytosol)
   Genes: WOW_RS15930
   MetaNetX MNXR27696

67. 3-hydroxyacyl-CoA dehydratase (3-hydroxybutanoyl-CoA), EC 4.2.1.17
   (S)-3-hydroxybutanoyl-CoA(4-) ⇌ crotonoyl-CoA(4-) + H2O  (cytosol)
   Genes: WP_002357164.1
   MetaNetX MNXR1863

68. 3-hydroxyacyl-CoA dehydratase (3-hydroxyisobutyryl-CoA), EC 4.2.1.17
   2-Methylprop-2-enoyl-CoA + H2O → (S)-3-Hydroxyisobutyryl-CoA  (cytosol)
   Genes: WP_002357164.1
   MetaNetX MNXR32870

69. 3-hydroxyacyl-CoA dehydratase (3-hydroxyoctanoyl-CoA), EC 4.2.1.17
   (S)-3-Hydroxyoctanoyl-CoA ⇌ H2O + trans-Oct-2-enoyl-CoA  (cytosol)
   Genes: WP_002357164.1
   MetaNetX MNXR1867

70. 3-hydroxyacyl-CoA dehydratase (3-hydroxydecanoyl-CoA), EC 4.2.1.17
   (S)-3-Hydroxydecanoyl-CoA ⇌ trans-Dec-2-enoyl-CoA + H2O  (cytosol)
   Genes: WP_002357164.1
   MetaNetX MNXR1868

71. 3-hydroxyacyl-CoA dehydratase (3-hydroxydodecanoyl-CoA), EC 4.2.1.17
   (S)-3-Hydroxydodecanoyl-CoA ⇌ trans-Dodec-2-enoyl-CoA + H2O  (cytosol)
   Genes: WP_002357164.1
   MetaNetX MNXR1869

72. 3-hydroxyacyl-CoA dehydratase (3-hydroxytetradecanoyl-CoA), EC 4.2.1.17
   (S)-3-Hydroxytetradecanoyl-CoA ⇌ H2O + trans-Tetradec-2-enoyl-CoA  (cytosol)
   Genes: WP_002357164.1
   MetaNetX MNXR1870

73. 3-hydroxyacyl-CoA dehydratase (3-hydroxyhexadecanoyl-CoA), EC 4.2.1.17
   (S)-3-Hydroxyhexadecanoyl-CoA ⇌ H2O + trans-Hexadec-2-enoyl-CoA  (cytosol)
   Genes: WP_002357164.1
   MetaNetX MNXR1871

74. 2-Methylprop-2-enoyl-CoA (2-Methylbut-2-enoyl-CoA), EC 4.2.1.17
   2-methylcrotonoyl-CoA(4-) + H2O ⇌ (2S,3S)-3-hydroxy-2-methylbutanoyl-CoA(4-)  (cytosol)
   Genes: WP_002357164.1
   MetaNetX MNXR1873

75. Fatty-Acid- Coenzyme A Ligase (Tetradecanoate), EC 6.2.1.3
   ATP + CoA + tetradecanoate (n-C14:0) → AMP + Diphosphate + Tetradecanoyl-CoA (n-C14:0CoA)  (cytosol)
   Genes: WOW_RS05410

76. C160 Fatty Acid Activation, EC 6.2.1.3
   ATP + CoA + Hexadecanoate (n-C16:0) → AMP + Palmitoyl-CoA (n-C16:0CoA) + Diphosphate  (cytosol)
   Genes: WOW_RS05410

77. Fatty-Acid- Coenzyme A Ligase (Hexadecenoate)
   ATP + CoA + Hexadecenoate (n-C16:1) ⇌ AMP + Hexadecenoyl-CoA (n-C16:1CoA) + Diphosphate  (cytosol)
   Genes: WOW_RS05410
   MetaNetX MNXR99156

78. C180 Fatty Acid Activation, EC 6.2.1.3
   ATP + CoA + octadecanoate (n-C18:0) → AMP + Diphosphate + Stearoyl-CoA (n-C18:0CoA)  (cytosol)
   Genes: WOW_RS05410

79. C181 Fatty Acid Activation, EC 6.2.1.3
   ATP + CoA + octadecenoate (n-C18:1) → AMP + Octadecenoyl-CoA (n-C18:1CoA) + Diphosphate  (cytosol)
   Genes: WOW_RS05410

80. fatty-acid--CoA ligase (ANTEISO15), EC 6.2.1.3
   ATP + CoA + Fatty acid (Anteiso-C15:0) ⇌ fa4coa,Anteiso-C15:0 CoA Anteisopentadecanoyl-CoA + AMP + Diphosphate  (cytosol)
   Genes: WOW_RS05410
   MetaNetX MNXR27602

81. fatty-acid--CoA ligase (ANTEISO17), EC 6.2.1.3
   ATP + CoA + Fatty acid (Anteiso-C17:0) ⇌ fa12coa,Anteiso-C17:0 CoA Anteisoheptadecanoyl-CoA + AMP + Diphosphate  (cytosol)
   Genes: WOW_RS05410
   MetaNetX MNXR27605

82. fatty-acid--CoA ligase (ISO14), EC 6.2.1.3
   ATP + CoA + Fatty acid (Iso-C14:0) ⇌ AMP + fa1coa,Iso-C14:0 CoA Isotetradecanoyl-CoA + Diphosphate  (cytosol)
   Genes: WOW_RS05410
   MetaNetX MNXR27601

83. fatty-acid--CoA ligase (ISO15), EC 6.2.1.3
   ATP + CoA + Fatty acid (Iso-C15:0) ⇌ AMP + fa3coa,Iso-C15:0 CoA Isopentadecanoyl-CoA + Diphosphate  (cytosol)
   Genes: WOW_RS05410
   MetaNetX MNXR27603

84. fatty-acid--CoA ligase (ISO16), EC 6.2.1.3
   ATP + CoA + Fatty acid (iso-C16:0) ⇌ AMP + fa6coa,Iso-C16:0 CoA Isohexadecanoyl-CoA + Diphosphate  (cytosol)
   Genes: WOW_RS05410
   MetaNetX MNXR27604

85. fatty-acid--CoA ligase (ISO17), EC 6.2.1.3
   ATP + CoA + Fatty acid (Iso-C17:0) ⇌ AMP + fa11coa, Iso-C17:0 CoA Isoheptadecanoyl-CoA + Diphosphate  (cytosol)
   Genes: WOW_RS05410
   MetaNetX MNXR27606

86. beta-ketoacyl-ACP synthase, EC 2.3.1.41
   Acetyl-ACP + H+ + Malonyl-[acyl-carrier protein] → acyl carrier protein + Acetoacetyl-ACP + CO2  (cytosol)
   Genes: (WOW_RS04875 or WOW_RS15925) and WOW_RS15950
   MetaNetX MNXR83172

87. 3-oxoacyl-[acyl-carrier-protein] reductase (n-C4:0), EC 1.1.1.100
   Acetoacetyl-ACP + H+ + NADPH ⇌ (3R)-3-Hydroxyacyl-[acyl-carrier protein] + NADP+  (cytosol)
   Genes: WOW_RS15930
   MetaNetX MNXR74285

88. 3-hydroxyacyl-[acyl-carrier-protein] dehydratase (n-C4:0), EC 4.2.1.59
   (3R)-3-Hydroxyacyl-[acyl-carrier protein] → But-2-enoyl-[acyl-carrier protein] + H2O  (cytosol)
   MetaNetX MNXR71008

89. enoyl-[acyl-carrier-protein] reductase (NADH) (n-C4:0), EC 1.3.1.9
   But-2-enoyl-[acyl-carrier protein] + H+ + NADH → Butyryl-ACP (n-C4:0ACP) + NAD+  (cytosol)
   Genes: WOW_RS04870

90. 3-oxoacyl-[acyl-carrier-protein] synthase (n-C6:0), EC 2.3.1.41
   Butyryl-ACP (n-C4:0ACP) + H+ + Malonyl-[acyl-carrier protein] → 3-Oxohexanoyl-[acyl-carrier protein] + acyl carrier protein + CO2  (cytosol)
   Genes: (WOW_RS04875 or WOW_RS15925) and WOW_RS15950
   MetaNetX MNXR81385

91. 3-oxoacyl-[acyl-carrier-protein] reductase (n-C6:0), EC 1.1.1.100
   3-Oxohexanoyl-[acyl-carrier protein] + H+ + NADPH ⇌ (R)-3-Hydroxyhexanoyl-[acyl-carrier protein] + NADP+  (cytosol)
   Genes: WOW_RS15930
   MetaNetX MNXR68190

92. 3-hydroxyacyl-[acyl-carrier-protein] dehydratase (n-C6:0), EC 4.2.1.59
   (R)-3-Hydroxyhexanoyl-[acyl-carrier protein] → H2O + trans-Hex-2-enoyl-[acyl-carrier protein]  (cytosol)
   MetaNetX MNXR68177

93. enoyl-[acyl-carrier-protein] reductase (NADH) (n-C6:0), EC 1.3.1.9
   H+ + NADH + trans-Hex-2-enoyl-[acyl-carrier protein] → Hexanoyl-ACP (n-C6:0ACP) + NAD+  (cytosol)
   Genes: WOW_RS04870
   MetaNetX MNXR68780

94. 3-oxoacyl-[acyl-carrier-protein] synthase (n-C8:0), EC 2.3.1.41
   H+ + Hexanoyl-ACP (n-C6:0ACP) + Malonyl-[acyl-carrier protein] → 3-Oxooctanoyl-[acyl-carrier protein] + acyl carrier protein + CO2  (cytosol)
   Genes: WOW_RS15950 and (WOW_RS04875 or WOW_RS15925)
   MetaNetX MNXR81386

95. 3-oxoacyl-[acyl-carrier-protein] reductase (n-C8:0), EC 1.1.1.100
   3-Oxooctanoyl-[acyl-carrier protein] + H+ + NADPH ⇌ (R)-3-Hydroxyoctanoyl-[acyl-carrier protein] + NADP+  (cytosol)
   Genes: WOW_RS15930
   MetaNetX MNXR68191

96. 3-hydroxyacyl-[acyl-carrier-protein] dehydratase (n-C8:0), EC 4.2.1.59
   (R)-3-Hydroxyoctanoyl-[acyl-carrier protein] → H2O + trans-Oct-2-enoyl-[acyl-carrier protein]  (cytosol)
   MetaNetX MNXR68178

97. enoyl-[acyl-carrier-protein] reductase (NADH) (n-C8:0), EC 1.3.1.9
   H+ + NADH + trans-Oct-2-enoyl-[acyl-carrier protein] → NAD+ + Octanoyl-ACP (n-C8:0ACP)  (cytosol)
   Genes: WOW_RS04870
   MetaNetX MNXR68782

98. 3-oxoacyl-[acyl-carrier-protein] synthase (n-C10:0), EC 2.3.1.41
   H+ + Malonyl-[acyl-carrier protein] + Octanoyl-ACP (n-C8:0ACP) → 3-Oxodecanoyl-[acyl-carrier protein] + acyl carrier protein + CO2  (cytosol)
   Genes: WOW_RS15950 and (WOW_RS15925 or WOW_RS04875)
   MetaNetX MNXR81380

99. 3-oxoacyl-[acyl-carrier-protein] reductase (n-C10:0), EC 1.1.1.100
   3-Oxodecanoyl-[acyl-carrier protein] + H+ + NADPH ⇌ (R)-3-Hydroxydecanoyl-[acyl-carrier protein] + NADP+  (cytosol)
   Genes: WOW_RS15930
   MetaNetX MNXR68183

100. 3-hydroxyacyl-[acyl-carrier-protein] dehydratase (n-C10:0), EC 4.2.1.59
   (R)-3-Hydroxydecanoyl-[acyl-carrier protein] → H2O + trans-Dec-2-enoyl-[acyl-carrier protein]  (cytosol)
   MetaNetX MNXR68167

101. enoyl-[acyl-carrier-protein] reductase (NADH) (n-C10:0), EC 1.3.1.9
   H+ + NADH + trans-Dec-2-enoyl-[acyl-carrier protein] → Decanoyl-ACP (n-C10:0ACP) + NAD+  (cytosol)
   Genes: WOW_RS04870
   MetaNetX MNXR68768

102. 3-oxoacyl-[acyl-carrier-protein] synthase (n-C12:0), EC 2.3.1.41
   Decanoyl-ACP (n-C10:0ACP) + H+ + Malonyl-[acyl-carrier protein] → 3-Oxododecanoyl-[acyl-carrier protein] + acyl carrier protein + CO2  (cytosol)
   Genes: WOW_RS15950 and (WOW_RS04875 or WOW_RS15925)
   MetaNetX MNXR81381

103. 3-oxoacyl-[acyl-carrier-protein] reductase (n-C12:0), EC 1.1.1.100
   3-Oxododecanoyl-[acyl-carrier protein] + H+ + NADPH ⇌ (R)-3-Hydroxydodecanoyl-[acyl-carrier protein] + NADP+  (cytosol)
   Genes: WOW_RS15930
   MetaNetX MNXR68184

104. 3-hydroxyacyl-[acyl-carrier-protein] dehydratase (n-C12:0), EC 4.2.1.59
   (R)-3-Hydroxydodecanoyl-[acyl-carrier protein] → H2O + trans-Dodec-2-enoyl-[acyl-carrier protein]  (cytosol)
   MetaNetX MNXR68168

105. enoyl-[acyl-carrier-protein] reductase (NADH) (n-C12:0), EC 1.3.1.9
   H+ + NADH + trans-Dodec-2-enoyl-[acyl-carrier protein] → Dodecanoyl-ACP (n-C12:0ACP) + NAD+  (cytosol)
   Genes: WOW_RS04870
   MetaNetX MNXR68770

106. 3-oxoacyl-[acyl-carrier-protein] synthase (n-C14:0), EC 2.3.1.41
   Dodecanoyl-ACP (n-C12:0ACP) + H+ + Malonyl-[acyl-carrier protein] → 3-Oxotetradecanoyl-[acyl-carrier protein] + acyl carrier protein + CO2  (cytosol)
   Genes: (WOW_RS15925 or WOW_RS04875) and WOW_RS15950
   MetaNetX MNXR81382

107. 3-oxoacyl-[acyl-carrier-protein] reductase (n-C14:0), EC 1.1.1.100
   3-Oxotetradecanoyl-[acyl-carrier protein] + H+ + NADPH ⇌ (R)-3-Hydroxytetradecanoyl-[acyl-carrier protein] + NADP+  (cytosol)
   Genes: WOW_RS15930
   MetaNetX MNXR68185

108. 3-hydroxyacyl-[acyl-carrier-protein] dehydratase (n-C14:0), EC 4.2.1.59
   (R)-3-Hydroxytetradecanoyl-[acyl-carrier protein] → H2O + trans-Tetradec-2-enoyl-[acyl-carrier protein]  (cytosol)
   MetaNetX MNXR68170

109. enoyl-[acyl-carrier-protein] reductase (NADH) (n-C14:0), EC 1.3.1.9
   H+ + NADH + trans-Tetradec-2-enoyl-[acyl-carrier protein] → Myristoyl-ACP (n-C14:0ACP) + NAD+  (cytosol)
   Genes: WOW_RS04870
   MetaNetX MNXR68773

110. 3-oxoacyl-[acyl-carrier-protein] synthase (n-C16:0), EC 2.3.1.41
   H+ + Malonyl-[acyl-carrier protein] + Myristoyl-ACP (n-C14:0ACP) → 3-Oxohexadecanoyl-[acyl-carrier protein] + acyl carrier protein + CO2  (cytosol)
   Genes: WOW_RS15950 and (WOW_RS04875 or WOW_RS15925)
   MetaNetX MNXR81383

111. 3-oxoacyl-[acyl-carrier-protein] reductase (n-C16:0), EC 1.1.1.100
   3-Oxohexadecanoyl-[acyl-carrier protein] + H+ + NADPH ⇌ R-3-hydroxypalmitoyl-[acyl-carrier protein] + NADP+  (cytosol)
   Genes: WOW_RS15930
   MetaNetX MNXR68186

112. 3-hydroxyacyl-[acyl-carrier-protein] dehydratase (n-C16:0), EC 4.2.1.59
   R-3-hydroxypalmitoyl-[acyl-carrier protein] → H2O + trans-Hexadec-2-enoyl-[acyl-carrier protein]  (cytosol)
   MetaNetX MNXR68172

113. enoyl-[acyl-carrier-protein] reductase (NADH) (n-C16:0), EC 1.3.1.9
   H+ + NADH + trans-Hexadec-2-enoyl-[acyl-carrier protein] → NAD+ + Palmitoyl-ACP (n-C16:0ACP)  (cytosol)
   Genes: WOW_RS04870
   MetaNetX MNXR74372

114. 3-oxoacyl-[acyl-carrier-protein] synthase (n-C18:0), EC 2.3.1.41
   H+ + Malonyl-[acyl-carrier protein] + Palmitoyl-ACP (n-C16:0ACP) → 3-Oxooctadecanoyl-[acyl-carrier protein] + acyl carrier protein + CO2  (cytosol)
   Genes: (WOW_RS15925 or WOW_RS04875) and WOW_RS15950
   MetaNetX MNXR79893

115. 3-oxoacyl-[acyl-carrier-protein] reductase (n-C18:0), EC 1.1.1.100
   3-Oxooctadecanoyl-[acyl-carrier protein] + H+ + NADPH ⇌ (R)-3-Hydroxyoctadecanoyl-[acyl-carrier protein] + NADP+  (cytosol)
   Genes: WOW_RS15930
   MetaNetX MNXR27735

116. 3-hydroxyacyl-[acyl-carrier-protein] dehydratase (n-C18:0), EC 4.2.1.59
   (R)-3-Hydroxyoctadecanoyl-[acyl-carrier protein] → H2O + trans-octadec-2-enoyl-[acyl-carrier protein]  (cytosol)
   MetaNetX MNXR27736

117. enoyl-[acyl-carrier-protein] reductase (NADH) (n-C18:0), EC 1.3.1.9
   H+ + NADH + trans-octadec-2-enoyl-[acyl-carrier protein] → NAD+ + Octadecanoyl-ACP (n-C18:0ACP)  (cytosol)
   Genes: WOW_RS04870
   MetaNetX MNXR27738

Genes: WOW_RS15930, WOW_RS15950, WOW_RS15925, WOW_RS04875, WOW_RS04870, WP_002357164.1, WOW_RS05410